ModelinRefCondition_aicar_c (bgoli/cbmpy-dev): Porphyrin and chlorophyll metabolism
Organism: an organism or community that the file does not name
19 reactions.
The model file names no subsystems; reactions are grouped by the subsystem or pathway that their identifiers have in BiGG, VMH, KEGG or MetaCyc, so a group may be only a fragment of its pathway.

1. precorrin-6A reductase, EC 1.3.1.54
   H+ + NADPH + Precorrin 6A → NADP+ + Precorrin 6B  (cytosol)

2. precorrin-6Y C5,15-methyltransferase (decarboxylating), EC 2.1.1.132
   2 S-Adenosyl-L-methionine + Precorrin 6B → 2 H+ + CO2 + 2 S-Adenosyl-L-homocysteine + Precorrin 8  (cytosol)

3. Hydrogenobyrinate  <=> Hydrogenobyrinate a,c diamide
   2 ATP + H2O + 2 L-Glutamine + Reduced ferredoxin + Hydrogenobyrinate → 2 ADP + H+ + Diphosphate + 2 L-Glutamate + Oxidized ferredoxin + Hydrogenobyrinate a,c diamide  (cytosol)

4. chlorophyll a synthase, EC 2.5.1.62
   H+ + Chlorophyllide a + Phytyl diphosphate → Diphosphate + Chlorophyll a  (cytosol)

5. precorrin-2 C20-methyltransferase, EC 2.1.1.130
   S-Adenosyl-L-methionine + dihydrosirohydrochlorin → H+ + S-Adenosyl-L-homocysteine + Precorrin 3 A  (cytosol)

6. Precorrin 3A + Oxygen <=> Precorrin 3B
   H+ + 0.5 O2 + Precorrin 3 A → Precorrin 3B  (cytosol)

7. precorrin-3B C17-methyltransferase, EC 2.1.1.131
   S-Adenosyl-L-methionine + Precorrin 3B → 3 H+ + S-Adenosyl-L-homocysteine + Precorrin 4  (cytosol)

8. precorrin-4 C11-methyltransferase, EC 2.1.1.133
   S-Adenosyl-L-methionine + Precorrin 4 → H+ + S-Adenosyl-L-homocysteine + Precorrin 5  (cytosol)

9. cob(I)yrinic acid a,c-diamide adenosyltransferase, EC 2.5.1.17
   ATP + H+ + Cob(I)yrinate a,c diamide → Adenosyl cobyrinate diamide + Inorganic triphosphate  (cytosol)

10. uroporphyrinogen decarboxylase (uroporphyrinogen I), EC 4.1.1.37
   4 H+ + Uroporphyrinogen I → 4 CO2 + Coproporphyrinogen I  (cytosol)

11. Mg-protoporphyrin IX magnesium-lyase, EC 6.6.1.1
   ATP + H2O + Protoporphyrin + magnesium ⇌ ADP + 3 H+ + Phosphate + Magnesium protoporphyrin  (cytosol)

12. S-adenosyl-L-methionine_magnesium-protoporphyrin-IX O-methyltransferase, EC 2.1.1.11
   S-Adenosyl-L-methionine + Magnesium protoporphyrin → S-Adenosyl-L-homocysteine + Magnesium protoporphyrin monomethyl ester  (cytosol)

13. magnesium-protoporphyrin-IX 13-monomethyl ester,NADPH_h2o oxidoreductase (hydroxylating)
   H2O + NADP+ + Magnesium protoporphyrin monomethyl ester → H+ + NADPH + 13(1)-Hydroxy-magnesium-protoporphyrin IX 13-monomethyl ester  (cytosol)

14. magnesium-protoporphyrin-IX 13-monomethyl ester,NADPH_oxygen oxidoreductase (hydroxylating), EC 1.14.13.81
   H+ + O2 + NADPH + 13(1)-Hydroxy-magnesium-protoporphyrin IX 13-monomethyl ester → 2 H2O + NADP+ + 13(1)-Oxo-magnesium-protoporphyrin IX 13-monomethyl ester  (cytosol)

15. magnesium-protoporphyrin-IX 13-monomethyl ester NADPH_oxygen oxidoreductase (hydroxylating), EC 1.14.13.81
   H+ + O2 + NADPH + 13(1)-Oxo-magnesium-protoporphyrin IX 13-monomethyl ester → 2 H2O + NADP+ + Divinylprotochlorophyllide  (cytosol)

16. divinyl protochlorophyllide a 8-vinyl-reductase, EC 1.3.1.75
   H+ + NADPH + Divinylprotochlorophyllide → NADP+ + Protochlorophyllide  (cytosol)

17. magnesium-protoporphyrin-IX 13-monomethyl ester,NADPH
   NADP+ + 13(1)-Oxo-magnesium-protoporphyrin IX 13-monomethyl ester → H+ + NADPH + Divinylprotochlorophyllide  (cytosol)

18. magnesium-protoporphyrin-IX 13-monomethyl ester,NADPH
   NADP+ + 13(1)-Hydroxy-magnesium-protoporphyrin IX 13-monomethyl ester → H+ + NADPH + 13(1)-Oxo-magnesium-protoporphyrin IX 13-monomethyl ester  (cytosol)

19. magnesium-protoporphyrin-IX 13-monomethyl ester,NADPH_oxygen oxidoreductase (hydroxylating), EC 1.14.13.81
   H+ + O2 + NADPH + Magnesium protoporphyrin monomethyl ester → H2O + NADP+ + 13(1)-Hydroxy-magnesium-protoporphyrin IX 13-monomethyl ester  (cytosol)